Transport, extracellular in Bifidobacterium adolescentis ATCC 15703
Subsystem of EMBL GEMs Bifidobacterium adolescentis ATCC 15703, a genome-scale metabolic model of Bifidobacterium adolescentis ATCC 15703. It holds 27 reactions and 17 genes.
The model file names no subsystems; reactions are grouped by the subsystem or pathway that their identifiers have in BiGG, VMH, KEGG or MetaCyc, so a group may be only a fragment of its pathway.

1. Acetaldehyde reversible transport (ACALDt)
   Acetaldehyde [extracellular space] <=> Acetaldehyde [cytosol]
   Genes: none (spontaneous)

2. L alanine reversible transport via proton symport (ALAt2r)
   L-Alanine [extracellular space] + H+ [extracellular space] <=> L-Alanine [cytosol] + H+ [cytosol]
   Genes: WP_050731473.1

3. L arganine reversible transport via proton symport (ARGt2r)
   L-Arginine [extracellular space] + H+ [extracellular space] => L-Arginine [cytosol] + H+ [cytosol]
   Genes: BAD_RS02625 [WP_003808495_1]

4. Benzoate transport (diffusion) (BZt)
   Benzoate [extracellular space] <=> Benzoate [cytosol]
   Genes: none (spontaneous)

5. CO2 transporter via diffusion (CO2t)
   CO2 [extracellular space] <=> CO2 [cytosol]
   Genes: none (spontaneous)

6. Ethanolamine transport via diffusion  extracellular (ETHAt)
   Ethanolamine [extracellular space] <=> Ethanolamine [cytosol]

7. Glycolate transport via proton symport, reversible (GLYCLTt2r)
   Glycolate [extracellular space] + H+ [extracellular space] <=> Glycolate [cytosol] + H+ [cytosol]

8. Glycerol transport via channel (GLYCt)
   Glycerol [cytosol] <=> Glycerol [extracellular space]
   Genes: BAD_RS07770 [WP_003810106_1]

9. Glycine reversible transport via proton symport (GLYt2r)
   Glycine [extracellular space] + H+ [extracellular space] <=> Glycine [cytosol] + H+ [cytosol]
   Genes: WP_050731473.1

10. Guanine reversible transport via proton symport (GUAt2r)
   Guanine [extracellular space] + H+ [extracellular space] => Guanine [cytosol] + H+ [cytosol]
   Genes: BAD_RS01500 [WP_033499317_1]

11. H2O transport via diffusion (H2Ot)
   H2O [extracellular space] <=> H2O [cytosol]
   Genes: BAD_RS04320 [WP_011743187_1] (can also be spontaneous)

12. H2St
   Hydrogen sulfide [extracellular space] <=> Hydrogen sulfide [cytosol]
   Genes: none (spontaneous)

13. Hypoxanthine reversible transport via proton symport (HXANt2r)
   H+ [extracellular space] + Hypoxanthine [extracellular space] => H+ [cytosol] + Hypoxanthine [cytosol]
   Genes: BAD_RS01500 [WP_033499317_1]

14. Potassium reversible transport  via proton symport (Kt2r)
   H+ [extracellular space] + Potassium [extracellular space] => H+ [cytosol] + Potassium [cytosol]
   Genes: BAD_RS04875 [WP_011743269_1] or BAD_RS07995 [WP_011743804_1] or (BAD_RS04870 [WP_011743268_1] and BAD_RS04875 [WP_011743269_1])

15. Lactose transport via proton symport (LCTSt)
   H+ [extracellular space] + Lactose [extracellular space] <=> H+ [cytosol] + Lactose [cytosol]

16. Melibiose transport in via symport (MELIBt2)
   H+ [extracellular space] + Melibiose [extracellular space] => H+ [cytosol] + Melibiose [cytosol]
   Genes: BAD_RS08450 [WP_011743896_1]

17. Sodium proton antiporter  HNA is 11 (NAt3_1)
   Sodium [cytosol] + H+ [extracellular space] => H+ [cytosol] + Sodium [extracellular space]
   Genes: BAD_RS00455 [WP_041777204_1] or BAD_RS08305 [WP_041777445_1]

18. Nicotinamide acid uptake (NCAMUP)
   Nicotinamide [extracellular space] => Nicotinamide [cytosol]

19. Ammonia reversible transport (NH4t)
   Ammonium [extracellular space] <=> Ammonium [cytosol]
   Genes: BAD_RS00610 [WP_011742658_1] (can also be spontaneous)

20. O2 transport  diffusion (O2t)
   O2 [extracellular space] <=> O2 [cytosol]
   Genes: none (spontaneous)

21. L proline reversible transport via proton symport (PROt2r)
   H+ [extracellular space] + L-Proline [extracellular space] <=> H+ [cytosol] + L-Proline [cytosol]
   Genes: BAD_RS00445 [WP_003807358_1] or WP_041777186.1

22. Na+/Proline-L symporter (PROt4)
   Sodium [extracellular space] + L-Proline [extracellular space] => Sodium [cytosol] + L-Proline [cytosol]
   Genes: WP_041777186.1

23. L-serine via sodium symport (SERt4)
   Sodium [extracellular space] + L-Serine [extracellular space] => Sodium [cytosol] + L-Serine [cytosol]
   Genes: sstT [WP_011742928_1]

24. Spermidine transport out via proton antiport (SPMDt3)
   Spermidine [cytosol] + H+ [extracellular space] => H+ [cytosol] + Spermidine [extracellular space]
   Genes: WP_011743883.1

25. Succinate transport via proton symport (SUCCt2r)
   H+ [extracellular space] + Succinate [extracellular space] <=> H+ [cytosol] + Succinate [cytosol]

26. L-threonine  via sodium symport (THRt4)
   Sodium [extracellular space] + L-Threonine [extracellular space] => Sodium [cytosol] + L-Threonine [cytosol]
   Genes: sstT [WP_011742928_1]

27. Xanthine reversible transport (XANt)
   Xanthine [extracellular space] <=> Xanthine [cytosol]
   Genes: BAD_RS04985 [WP_011743288_1]